The Consensus Genome-Scale Metabolic Model of Yeast (hongzhonglu/digital_cell_course): Arginine and proline metabolism
Organism: Saccharomyces cerevisiae S288C
26 reactions and 14 genes.

1. adenosylmethionine decarboxylase, EC 4.1.1.50
   H+ + S-adenosyl-L-methionine → CO2 + S-adenosylmethioninamine  (cytoplasm)
   Genes: SPE2 [YOL052C]
   Evidence: PMID 3087344
   KEGG R00178; MetaNetX MNXR95455

2. spermidine synthase, EC 2.5.1.16
   putrescine + S-adenosylmethioninamine → 5'-S-methyl-5'-thioadenosine + H+ + spermidine  (cytoplasm)
   Genes: SPE3 [YPR069C]
   KEGG R01920; MetaNetX MNXR95860

3. deoxyhypusine synthase, cytosolic/mitochondrial, EC 2.5.1.46
   H2O [cytoplasm] + spermidine [cytoplasm] + ubiquinone-6 [mitochondrion] → 4-aminobutanal [cytoplasm] + trimethylenediamine [cytoplasm] + ubiquinol-6 [mitochondrion]
   Genes: DYS1 [YHR068W]
   MetaNetX MNXR136013

4. 4-Aminobutyraldehyde:NAD+ oxidoreductase, EC 1.2.1.3
   4-aminobutanal + H2O + NADP(+) ⇌ gamma-aminobutyrate + 2 H+ + NADPH  (cytoplasm)
   Genes: HFD1 [YMR110C]
   KEGG R01986; MetaNetX MNXR94991
   Note: added after new annotation (PR #142)

5. 4-aminobutanal:NAD+ 1-oxidoreductase; 4-aminobutyraldehyde:NAD+ oxidoreductase, EC 1.2.1.3
   4-aminobutanal + H2O + NAD → gamma-aminobutyrate + 2 H+ + NADH  (cytoplasm)
   Genes: HFD1 [YMR110C]
   KEGG R02549; MetaNetX MNXR95191
   Note: added after new annotation (PR #142)

6. spermine synthase, EC 2.5.1.22
   S-adenosylmethioninamine + spermidine → 5'-S-methyl-5'-thioadenosine + H+ + spermine  (cytoplasm)
   Genes: SPE4 [YLR146C]
   KEGG R02869; MetaNetX MNXR96042

7. poylamine oxidase, EC 1.5.3.17
   H2O + oxygen + spermine → 3-aminopropanal + hydrogen peroxide + spermidine  (cytoplasm)
   Genes: FMS1 [YMR020W]
   Evidence: PMID 12670477
   KEGG R09076; MetaNetX MNXR103059

8. spermidine acetyltransferase
   acetyl-CoA + spermidine → CoA + H+ + N(1)-acetylspermidine  (cytoplasm)
   MetaNetX MNXR104491

9. polyamine oxidase, EC 1.5.3.17
   H2O + N(1)-acetylspermidine + oxygen → 3-aminopropanal + hydrogen peroxide + N-acetylputrescine  (cytoplasm)
   Genes: FMS1 [YMR020W]
   Evidence: PMID 12670477
   MetaNetX MNXR103057

10. diamine transaminase
   acetyl-CoA + spermine → CoA + H+ + N(1)-acetylspermine  (cytoplasm)
   Genes: PAA1 [YDR071C]
   MetaNetX MNXR97455

11. poylamine oxidase, EC 1.5.3.17
   H2O + N(1)-acetylspermine + oxygen → 3-aminopropanal + hydrogen peroxide + N(1)-acetylspermidine  (cytoplasm)
   Genes: FMS1 [YMR020W]
   Evidence: PMID 12670477
   KEGG R03899; MetaNetX MNXR103058

12. Aminobutyraldehyde dehydrogenase, EC 1.2.1.5
   4-aminobutanal + H2O + NAD → gamma-aminobutyrate + 2 H+ + NADH  (mitochondrion)
   Genes: ALD4 [YOR374W]
   KEGG R02549; MetaNetX MNXR95191

13. L-erythro-4-hydroxyglutamate:2-oxoglutarate aminotransferase, EC 2.6.1.1
   2-oxoglutarate + erythro-4-hydroxy-L-glutamic acid → 4-hydroxy-2-oxoglutarate + L-glutamate  (cytoplasm)
   Genes: AAT2 [YLR027C]
   KEGG R03266; MetaNetX MNXR97908

14. glutamate 5-kinase, EC 2.7.2.11
   ATP + L-glutamate → ADP + L-gamma-glutamyl phosphate  (cytoplasm)
   Genes: PRO1 [YDR300C]
   KEGG R00239; MetaNetX MNXR100277

15. glutamate-5-semialdehyde dehydrogenase, EC 1.2.1.41
   H+ + L-gamma-glutamyl phosphate + NADPH → L-glutamic 5-semialdehyde + NADP(+) + phosphate  (cytoplasm)
   Genes: PRO2 [YOR323C]
   KEGG R03313; MetaNetX MNXR99896

16. L-glutamate 5-semialdehyde dehydratase
   L-glutamic 5-semialdehyde ⇌ 1-pyrroline-5-carboxylate + H+ + H2O  (cytoplasm)
   KEGG R03314; MetaNetX MNXR99897

17. pyrroline-5-carboxylate reductase, EC 1.5.1.2
   1-pyrroline-5-carboxylate + 2 H+ + NADPH → L-proline + NADP(+)  (cytoplasm)
   Genes: PRO3 [YER023W]
   KEGG R01251; MetaNetX MNXR102302

18. L-erythro-4-hydroxyglutamate:2-oxoglutarate aminotransferase, EC 2.6.1.1
   2-oxoglutarate + erythro-4-hydroxy-L-glutamic acid → 4-hydroxy-2-oxoglutarate + L-glutamate  (mitochondrion)
   Genes: AAT1 [YKL106W]
   KEGG R03266; MetaNetX MNXR97908

19. L-erythro-4-hydroxyglutamate:2-oxoglutarate aminotransferase, EC 2.6.1.1
   2-oxoglutarate + erythro-4-hydroxy-L-glutamic acid → 4-hydroxy-2-oxoglutarate + L-glutamate  (peroxisome)
   Genes: AAT2 [YLR027C]
   KEGG R03266; MetaNetX MNXR97908

20. ornithine transaminase, EC 2.6.1.13
   2-oxoglutarate + ornithine → L-glutamate + L-glutamic 5-semialdehyde  (cytoplasm)
   Genes: CAR2 [YLR438W]
   KEGG R00667; MetaNetX MNXR102220

21. L-1-pyrroline-3-hydroxy-5-carboxylate spontaneous conversion to L-4-hydroxyglutamate semialdehyde
   1-pyrroline-3-hydroxy-5-carboxylic acid + H+ + H2O → L-4-hydroxyglutamic semialdehyde  (mitochondrion)

22. N4-Acetylaminobutanal:NAD+ oxidoreductase, EC 1.2.1.3
   H2O + NAD + N4-Acetylaminobutanal ⇌ 2 H+ + NADH + 4-Acetamidobutanoate  (cytoplasm)
   Genes: HFD1 [YMR110C]
   KEGG R05050; MetaNetX MNXR101805
   Note: added after new annotation (PR #142)

23. R07420
   N-phosphocreatine → phosphate + creatinine  (cytoplasm)
   KEGG R07420; MetaNetX MNXR111061
   Note: added after the Biolog update (PR #149); seed:rxn05129;N-phosphocreatine_P Source

24. ATP:L-arginine Nomega-phosphotransferase, EC 2.7.3.3
   ADP + H+ + N(omega)-phospho-L-arginine ⇌ ATP + L-arginine  (cytoplasm)
   KEGG R00554; MetaNetX MNXR95943
   Note: added after the Biolog update (PR #149); rhea:22940;N(omega)-phospho-L-arginine_P Source

25. L-hydroxyproline reductase (NADP), EC 1.5.1.2
   1-pyrroline-3-hydroxy-5-carboxylic acid + 2 H+ + NADPH → NADP(+) + trans-4-hydroxy-L-proline  (cytoplasm)
   Genes: PRO3 [YER023W]
   KEGG R03293; MetaNetX MNXR100699

26. trans-4-hydroxy-L-proline dehydrogenase, EC 1.5.1.2
   NAD + trans-4-hydroxy-L-proline ⇌ 1-pyrroline-3-hydroxy-5-carboxylic acid + 2 H+ + NADH  (cytoplasm)
   Genes: PRO3 [YER023W]
   KEGG R03291; MetaNetX MNXR100698
   Note: New rxns from databases curation (PR #304)